Gut microbiome atlas model msp_1570: Pentose and glucuronate interconversions
Organism: Porphyromonas asaccharolytica (metagenomic species pangenome msp_1570)
4 reactions.
The model file names no subsystems; reactions are grouped by the subsystem or pathway that their identifiers have in BiGG, VMH, KEGG or MetaCyc, so a group may be only a fragment of its pathway.

1. UDPglucose:NAD+ oxidoreductase, EC 1.1.1.22
   H2O + 2 NAD + UDP-glucose -> 2 NADH + 3 H+ + UDPglucuronate  (cytosol)

2. 2-Dehydro-3-deoxy-D-gluconate:NAD+ 5-oxidoreductase, EC 1.1.1.125, 1.1.1.127
   NADH + H+ + 2,5-Diketo-3-deoxy-D-gluconate -> NAD + 2-keto-3-deoxygluconate  (cytosol)

3. ATP:D-xylulose 5-phosphotransferase, EC 2.7.1.17
   ATP + D-Lyxulose -> ADP + D-Xylulose5-phosphate  (cytosol)

4. L-Xylulose 1-phosphate lactaldehyde-lyase, EC 4.1.2.19
   L-Xylulose 1-phosphate -> Glycerone-phosphate + Glycolaldehyde  (cytosol)